AGORA2 Staphylococcus aureus subsp aureus CIG1750: ROS detoxification
Organism: Staphylococcus aureus subsp aureus CIG1750
3 reactions and 8 genes.

1. Superoxide Dismutase, EC 1.15.1.1
   2 H+ + 2 superoxide => Hydrogen peroxide + O2  (cytosol)
   Genes: (DH54_RS08315 or DH54_RS15620) or (DH54_RS15620 or DH54_RS08315)

2. hydrogen peroxide reductase (thioredoxin), EC 1.11.1.7
   Hydrogen peroxide + Reduced thioredoxin => 2 H2O + Oxidized thioredoxin  (cytosol)
   Genes: DH54_RS17635 or DH54_RS06850 or DH54_RS11075 or DH54_RS12705 or DH54_RS11045

3. Hydrogen-Peroxide:Hydrogen-Peroxide Oxidoreductase Ec:1.11.1.6
   2 Hydrogen peroxide => 2 H2O + O2  (cytosol)
   Genes: DH54_RS13650